One subsystem of AGORA2 Staphylococcus aureus M0213, a genome-scale metabolic model of Staphylococcus aureus M0213, version 2.01: 24 reactions and 18 genes.

reaction | equation | compartment | EC | gene rule | PMID
4-amino-4-deoxychorismate synthase | chorismate + L-glutamine => 4-amino-4-deoxychorismate + L-glutamate | cytosol | 2.6.1.85 | 1224922.3.1523_21.peg or 1224922.3.1524_22.peg | -
4-aminobenzoate synthase | 4-amino-4-deoxychorismate => 4-Aminobenzoate + proton + Pyruvate | cytosol | 4.1.3.38 | 1224922.3.1524_22.peg or 1224922.3.1525.peg | -
dihydropteroate synthase | 2-Amino-4-hydroxy-6-hydroxymethyl-7,8-dihydropteridine + 4-Aminobenzoate => Dihydropteroate + Water | cytosol | 2.5.1.15 | B955_RS10525 | -
dihydrofolate synthase | ATP + Dihydropteroate + L-glutamate => ADP + 7,8-Dihydrofolate + proton + hydrogenphosphate | cytosol | 6.3.2.12 | 1224922.3.2450_11_19.peg | -
dihydrofolate reductase | 7,8-Dihydrofolate + Nicotinamide adenine dinucleotide phosphate <=> Folate + Nicotinamide adenine dinucleotide phosphate - reduced | cytosol | 1.5.1.3 | B955_RS14970 | -
Dihydrofolate Reductase | 7,8-Dihydrofolate + proton + Nicotinamide adenine dinucleotide phosphate - reduced <=> Nicotinamide adenine dinucleotide phosphate + 5,6,7,8-Tetrahydrofolate | cytosol | 1.5.1.3 | 1224922.3.2214_12.peg | -
TetrahydrofolateL-glutamate gamma-ligase (ADP-forming) | ATP + L-glutamate + 5,6,7,8-Tetrahydrofolate => ADP + proton + hydrogenphosphate + Tetrahydrofolyl-[Glu](2) | cytosol | 6.3.2.17 | 1224922.3.2450_11_19.peg | -
Formate-Tetrahydrofolate Ligase | ATP + Formate + 5,6,7,8-Tetrahydrofolate => 10-Formyltetrahydrofolate + ADP + hydrogenphosphate | cytosol | 6.3.2.17 | B955_RS16440 | -
Folylpolyglutamate Synthetase (10Fthf) | 10-Formyltetrahydrofolate + ATP + 4 L-glutamate => 10-formyltetrahydrofolate-[Glu](5) + ADP + 3 Water + proton + hydrogenphosphate | cytosol | 6.3.2.17 | B955_RS16105 and B955_RS16105 | -
Methenyltetrahydrofolate Cyclohydrolase | Water + 5,10-Methenyltetrahydrofolate <=> 10-Formyltetrahydrofolate + proton | cytosol | 3.5.4.9 | B955_RS16440 or (B955_RS13170 and B955_RS13170) | -
dihydropteroate synthase | 2-Amino-4-hydroxy-6-hydroxymethyl-7,8-dihydropteridine diphosphate + 4-Aminobenzoate => Dihydropteroate + Diphosphate | cytosol | 2.5.1.15 | 1224922.3.1323.peg | -
alkaline phosphatase (Dihydroneopterin) | 7,8-dihydroneopterin 3-triphosphate(4-) + 3 Water => Dihydroneopterin + 2 proton + 3 hydrogenphosphate | cytosol | 3.1.3.1 | B955_RS07775 | -
dihydroneopterin aldolase | Dihydroneopterin => 2-Amino-4-hydroxy-6-hydroxymethyl-7,8-dihydropteridine + glycolaldehyde | cytosol | 4.1.2.25 | 1224922.3.1324_7.peg | -
2-amino-4-hydroxy-6-hydroxymethyldihydropteridine diphosphokinase | 2-Amino-4-hydroxy-6-hydroxymethyl-7,8-dihydropteridine + ATP => 2-Amino-4-hydroxy-6-hydroxymethyl-7,8-dihydropteridine diphosphate + AMP + proton | cytosol | 2.7.6.3 | 1224922.3.1325.peg | -
Meso-diaminopimelate D-dehydrogenase | meso-2,6-Diaminoheptanedioate + Water + Nicotinamide adenine dinucleotide phosphate <=> proton + L-2-Amino-6-oxopimelate + Nicotinamide adenine dinucleotide phosphate - reduced + Ammonium | cytosol | 1.4.1.16 | 1224922.3.2189.peg | -
Dihydroneopterin triphosphate pyrophosphatase | 7,8-dihydroneopterin 3-triphosphate(4-) + Water => Dihydroneopterin monophosphate + proton + Diphosphate | cytosol | 3.6.1.- | - | -
Dihydroneopterin monophosphate dephosphorylase | Dihydroneopterin monophosphate + Water => Dihydroneopterin + hydrogenphosphate | cytosol | 3.6.1.- | - | -
5-Formethyltetrahydrofolate Cyclo-Ligase | 5-formyltetrahydrofolate(2-) + ATP => ADP + 5,10-Methenyltetrahydrofolate + hydrogenphosphate | cytosol | 6.3.3.2 | B955_RS15560 | -
Methylenetetrahydrofolate Dehydrogenase (NADP) | 5,10-Methylenetetrahydrofolate + Nicotinamide adenine dinucleotide phosphate <=> 5,10-Methenyltetrahydrofolate + Nicotinamide adenine dinucleotide phosphate - reduced | cytosol | 1.5.1.5 | B955_RS13170 and B955_RS13170 | -
methylenetetrahydrofolate reductase NADPH2 | 5-Methyltetrahydrofolate + Nicotinamide adenine dinucleotide phosphate <=> 2 proton + 5,10-Methylenetetrahydrofolate + Nicotinamide adenine dinucleotide phosphate - reduced | cytosol | 1.5.1.20 | B955_RS09885 | -
GTP 7, 8-8, 9-Dihydrolase | GTP + Water => Formamidopyrimidine nucleoside triphosphate | cytosol | 3.5.4.16 | B955_RS10845 | -
Formamidopyrimidine Nucleoside Triphosphate 7, 8-8, 9-Dihydrolase | Formamidopyrimidine nucleoside triphosphate + Water => 2,5-Diaminopyrimidine nucleoside triphosphate + Formate + proton | cytosol | 3.5.4.16 | B955_RS10845 | -
GTP 7, 8-8, 9-Dihydrolase | 2,5-Diaminopyrimidine nucleoside triphosphate => 2,5-Diamino-6-(5-triphosphoryl-3,4-trihydroxy-2-oxopentyl)- amino-4-oxopyrimidine | cytosol | 3.5.4.16 | B955_RS10845 | -
2-Amino-4-Hydroxy-6- (Erythro-1, 2, 3-Trihydroxypropyl) Dihydropteridine Triphosphate 7, 8-8, 9-Dihydrolase | 7,8-dihydroneopterin 3-triphosphate(4-) + Water => 2,5-Diamino-6-(5-triphosphoryl-3,4-trihydroxy-2-oxopentyl)- amino-4-oxopyrimidine | cytosol | 3.5.4.16 | B955_RS10845 | -

Subsystem: Folate metabolism